# Mismatch repair - Bifidobacterium catenulatum subsp. puerorum PV20-2
KEGG pathway bka03430
Organism: Bifidobacterium catenulatum subsp. puerorum PV20-2 (Prokaryotes > Bacteria > Actinomycetota > Bifidobacterium)
Genes are placed on KEGG's reference pathway by orthology. The organism may not use every step.
Only part of this genome's gene assignments is listed here.
Class: Genetic Information Processing > Replication and repair

[Genes]
* AH68_06445: DNA ligase [K01972; EC 6.5.1.2]
* AH68_07570: DNA polymerase III subunit alpha [K02337; EC 2.7.7.7]
* AH68_00010: DNA polymerase III subunit beta [K02338; EC 2.7.7.7]
* AH68_05385: DNA polymerase III subunit delta [K02340; EC 2.7.7.7]
* AH68_00930: DNA polymerase III subunit delta' [K02341; EC 2.7.7.7]
* AH68_05295: hypothetical protein [K02342; EC 2.7.7.7]
* AH68_00795: DNA polymerase III subunits gamma and tau [K02343; EC 2.7.7.7]
* AH68_02525: single-stranded DNA-binding protein [K03111]
* AH68_04810: hypothetical protein [K03111]
* AH68_09245: single-stranded DNA-binding protein [K03111]
* AH68_08015: exodeoxyribonuclease VII large subunit [K03601; EC 3.1.11.6]
* AH68_08020: exonuclease VII small subunit [K03602; EC 3.1.11.6]
* AH68_04185: ATP-dependent DNA helicase PcrA [K03657; EC 5.6.2.4]
* AH68_07715: DNA helicase II [K03657; EC 5.6.2.4]
* AH68_08180: ATP-dependent DNA helicase UvrD [K03657; EC 5.6.2.4]
